One subsystem of AGORA2 Bordetella hinzii OH87 BAL007II, a genome-scale metabolic model of Bordetella hinzii OH87 BAL007II, version 2.01: 3 reactions and 4 genes.

reaction | equation | compartment | EC | gene rule | PMID
NADPH protein-disulfide oxidoreductase | NADP+ + Protein dithiol ⇌ H+ + NADPH + Protein disulfide | cytosol | - | g.240068.CDS.2937 | -
Tricarballylate oxidase | Ubiquinone-8 + Tricarballylate → cis-Aconitate + Ubiquinol-8 | cytosol | - | g.240068.CDS.3428 and g.240068.CDS.3024 | -
Peptide-methionine thioredoxin-disulfide S-oxidoreductase | H2O + Peptide-L-methionine + Oxidized thioredoxin ⇌ Peptide-L-methionine (R)-S-oxide + Reduced thioredoxin | cytosol | - | g.240068.CDS.3434 | -

Subsystem: Others